A KEGG organism pathway
Organism: Pseudoxanthomonas suwonensis J1 (Prokaryotes > Bacteria > other Gammaproteobacteria > Pseudoxanthomonas) (part 6 of 7)
The steps and any description are KEGG's general ones. This genome's genes are matched to them by orthology.

[Further reactions]
* Tetrahydrofolate <=> 5,10-Methenyltetrahydrofolate. 5'-Phosphoribosylglycinamide + 5,10-Methenyltetrahydrofolate + H2O <=> 5'-Phosphoribosyl-N-formylglycinamide + Tetrahydrofolate (R04326, EC 2.1.2.2). Catalysed by phosphoribosylglycinamide formyltransferase 1: WQ53_13515.
* Folate <=> Tetrahydrofolate. Tetrahydrofolate + 2 NADP+ <=> Folate + 2 NADPH + 2 H+ (R00940, EC 1.5.1.3). Catalysed by dihydrofolate reductase: WQ53_04375.
* Dihydrofolate <=> Folate. Dihydrofolate + NADP+ <=> Folate + NADPH + H+ (R02236, EC 1.5.1.3). Catalysed by dihydrofolate reductase: WQ53_04375.
* Thiosulfate <=> Sulfite. Thiosulfate + Cyanide ion <=> Sulfite + Thiocyanate (R01931, EC 2.8.1.1). Catalysed by thiosulfate/3-mercaptopyruvate sulfurtransferase: WQ53_13015.
* P1,P4-Bis(5'-adenosyl)tetraphosphate <=> ADP. P1,P4-Bis(5'-adenosyl)tetraphosphate + H2O <=> 2 ADP (R00125, EC 3.6.1.41). Catalysed by bis(5'-nucleosyl)-tetraphosphatase (symmetrical): WQ53_04370.
* AMP <=> Adenine. AMP + H2O <=> Adenine + D-Ribose 5-phosphate (R00182, EC 3.2.2.4). Catalysed by pyrimidine/purine-5'-nucleotide nucleosidase: WQ53_12625.
* AMP <=> Adenosine. ATP + Adenosine <=> ADP + AMP (R00185, EC 2.7.1.20). Catalysed by adenosine kinase: WQ53_06520.
* Adenosine <=> Adenine. Adenosine + Orthophosphate <=> Adenine + alpha-D-Ribose 1-phosphate (R01561, EC 2.4.2.1). Catalysed by purine-nucleoside/S-methyl-5'-thioadenosine phosphorylase / adenosine deaminase: WQ53_04320.
* AMP <=> Adenine. AMP + Diphosphate <=> Adenine + 5-Phospho-alpha-D-ribose 1-diphosphate (R00190, EC 2.4.2.7). Catalysed by adenine phosphoribosyltransferase: WQ53_00105.
* ATP <=> AMP. ATP + H2O <=> AMP + Diphosphate (R00087, EC 3.6.1.9). Catalysed by nucleoside triphosphate diphosphatase: WQ53_12000.
* ATP <=> 3',5'-Cyclic AMP. ATP <=> 3',5'-Cyclic AMP + Diphosphate (R00089, EC 4.6.1.1). Catalysed by adenylate cyclase: WQ53_00575.
* dATP <=> dADP. dATP + Pyruvate <=> dADP + Phosphoenolpyruvate (R01138, EC 2.7.1.40). Catalysed by pyruvate kinase: WQ53_11925.
* dADP <=> dAMP. ATP + dAMP <=> ADP + dADP (R01547, EC 2.7.4.3). Catalysed by adenylate kinase: WQ53_05025.
* dAMP <=> Deoxyadenosine. dAMP + H2O <=> Deoxyadenosine + Orthophosphate (R02088, EC 3.1.3.5). Catalysed by 5'-nucleotidase: WQ53_00040; 5'/3'-nucleotidase: WQ53_12330.
* Methanethiol <=> Dimethyl sulfide. S-Adenosyl-L-methionine + Methanethiol <=> S-Adenosyl-L-homocysteine + Dimethyl sulfide (R11546, EC 2.1.1.334). Catalysed by methanethiol S-methyltransferase: WQ53_09920.
* L-Methionine <=> L-Methionine S-oxide. L-Methionine + Thioredoxin disulfide + H2O <=> L-Methionine S-oxide + Thioredoxin (R02025, EC 1.8.4.14). Catalysed by L-methionine (R)-S-oxide reductase: WQ53_11070.
* Cob(I)yrinate a,c diamide <=> Adenosyl cobyrinate a,c diamide. Cob(I)yrinate a,c diamide + ATP <=> Adenosyl cobyrinate a,c diamide + Triphosphate (R05220, EC 2.5.1.17). Catalysed by cob(I)alamin adenosyltransferase: WQ53_11855.
* 1-(5'-Phosphoribosyl)-5-amino-4-imidazolecarboxamide <=> 5-Amino-4-imidazolecarboxyamide. 1-(5'-Phosphoribosyl)-5-amino-4-imidazolecarboxamide + Diphosphate <=> 5-Amino-4-imidazolecarboxyamide + 5-Phospho-alpha-D-ribose 1-diphosphate (R04378, EC 2.4.2.7). Catalysed by adenine phosphoribosyltransferase: WQ53_00105.
* IMP <=> Hypoxanthine. IMP + Diphosphate <=> Hypoxanthine + 5-Phospho-alpha-D-ribose 1-diphosphate (R01132, EC 2.4.2.8). Catalysed by hypoxanthine phosphoribosyltransferase: WQ53_00590.
* Dimethylallyl diphosphate <=> tRNA containing 6-isopentenyladenosine. Dimethylallyl diphosphate + tRNA adenine <=> Diphosphate + tRNA containing 6-isopentenyladenosine (R01122, EC 2.5.1.75). Catalysed by tRNA dimethylallyltransferase: WQ53_12380.
* 3-Methyl-2-oxobutanoic acid <=> L-Valine. L-Valine + Pyruvate <=> 3-Methyl-2-oxobutanoic acid + L-Alanine (R01215, EC 2.6.1.66). Catalysed by alanine-synthesizing transaminase: WQ53_09735.
* 3-Methyl-2-oxobutanoic acid <=> L-Valine. L-Valine + H2O + NAD+ <=> 3-Methyl-2-oxobutanoic acid + Ammonia + NADH + H+ (R01434, EC 1.4.1.9). Catalysed by leucine dehydrogenase: WQ53_15285.
* 3-Methyl-2-oxobutanoic acid <=> [Dihydrolipoyllysine-residue (2-methylpropanoyl)transferase] S-(2-methylpropanoyl)dihydrolipoyllysine. 3-Methyl-2-oxobutanoic acid + Enzyme N6-(lipoyl)lysine <=> [Dihydrolipoyllysine-residue (2-methylpropanoyl)transferase] S-(2-methylpropanoyl)dihydrolipoyllysine + CO2 (R01701, EC 1.2.4.4). Catalysed by 2-oxoisovalerate dehydrogenase E1 component subunit alpha: WQ53_10815; 2-oxoisovalerate dehydrogenase E1 component subunit beta: WQ53_10810; 2-oxoisovalerate dehydrogenase E1 component: WQ53_14705.
* 2-Oxobutanoate <=> 2-(alpha-Hydroxypropyl)thiamine diphosphate. 2-Oxobutanoate + Thiamin diphosphate <=> 2-(alpha-Hydroxypropyl)thiamine diphosphate + CO2 (R10996, EC 1.2.4.4). Catalysed by 2-oxoisovalerate dehydrogenase E1 component subunit alpha: WQ53_10815; 2-oxoisovalerate dehydrogenase E1 component subunit beta: WQ53_10810; 2-oxoisovalerate dehydrogenase E1 component: WQ53_14705.
* 2-(alpha-Hydroxypropyl)thiamine diphosphate <=> Enzyme N6-(S-propyldihydrolipoyl)lysine. 2-(alpha-Hydroxypropyl)thiamine diphosphate + Enzyme N6-(lipoyl)lysine <=> Enzyme N6-(S-propyldihydrolipoyl)lysine + Thiamin diphosphate (R10997, EC 1.2.4.4). Catalysed by 2-oxoisovalerate dehydrogenase E1 component subunit alpha: WQ53_10815; 2-oxoisovalerate dehydrogenase E1 component subunit beta: WQ53_10810; 2-oxoisovalerate dehydrogenase E1 component: WQ53_14705.
* (S)-3-Methyl-2-oxopentanoic acid <=> L-Isoleucine. L-Isoleucine + NAD+ + H2O <=> (S)-3-Methyl-2-oxopentanoic acid + Ammonia + NADH + H+ (R02196, EC 1.4.1.9). Catalysed by leucine dehydrogenase: WQ53_15285.
* (S)-3-Methyl-2-oxopentanoic acid <=> [Dihydrolipoyllysine-residue (2-methylpropanoyl)transferase] S-(2-methylbutanoyl)dihydrolipoyllysine. (S)-3-Methyl-2-oxopentanoic acid + Enzyme N6-(lipoyl)lysine <=> [Dihydrolipoyllysine-residue (2-methylpropanoyl)transferase] S-(2-methylbutanoyl)dihydrolipoyllysine + CO2 (R04225, EC 1.2.4.4). Catalysed by 2-oxoisovalerate dehydrogenase E1 component subunit alpha: WQ53_10815; 2-oxoisovalerate dehydrogenase E1 component subunit beta: WQ53_10810; 2-oxoisovalerate dehydrogenase E1 component: WQ53_14705.
* (S)-2-Methylbutanoyl-CoA <=> [Dihydrolipoyllysine-residue (2-methylpropanoyl)transferase] S-(2-methylbutanoyl)dihydrolipoyllysine. (S)-2-Methylbutanoyl-CoA + Enzyme N6-(dihydrolipoyl)lysine <=> CoA + [Dihydrolipoyllysine-residue (2-methylpropanoyl)transferase] S-(2-methylbutanoyl)dihydrolipoyllysine (R03174, EC 2.3.1.168). Catalysed by 2-oxoisovalerate dehydrogenase E2 component (dihydrolipoyl transacylase): WQ53_10805.
* alpha-D-Glucose <=> D-Fructose (R00878, EC 5.3.1.5). Catalysed by xylose isomerase: WQ53_05980.
* D-Fructose <=> D-Fructose 6-phosphate. ATP + D-Fructose <=> ADP + D-Fructose 6-phosphate (R00760, EC 2.7.1.4). Catalysed by fructokinase: WQ53_08380.
* D-Fructose 1-phosphate <=> Glycerone phosphate. D-Fructose 1-phosphate <=> Glycerone phosphate + D-Glyceraldehyde (R02568, EC 4.1.2.13). Catalysed by fructose-bisphosphate aldolase, class I: WQ53_07630, WQ53_11930.
* D-Mannose <=> D-Mannose 6-phosphate. Protein N(pi)-phospho-L-histidine + D-Mannose <=> Protein histidine + D-Mannose 6-phosphate (R02630, EC 2.7.1.191). Catalysed by mannose PTS system EIIA component: WQ53_13440.
* alpha-D-Glucose <=> beta-D-Glucose (R01602, EC 5.1.3.3). Catalysed by aldose 1-epimerase: WQ53_05855.
* beta-D-Glucose <=> beta-D-Glucose 6-phosphate. ATP + beta-D-Glucose <=> ADP + beta-D-Glucose 6-phosphate (R01600, EC 2.7.1.2). Catalysed by glucokinase: WQ53_00880, WQ53_06800.
* CTP <=> CMP. CTP + H2O <=> CMP + Diphosphate (R00515, EC 3.6.1.9, 3.6.1.-). Catalysed by nucleoside triphosphate diphosphatase: WQ53_12000; nucleoside triphosphate pyrophosphatase: WQ53_03280.
* CMP <=> Cytosine. CMP + H2O <=> Cytosine + D-Ribose 5-phosphate (R00510, EC 3.2.2.10). Catalysed by pyrimidine/purine-5'-nucleotide nucleosidase: WQ53_12625.
* CMP <=> Cytidine. CMP + H2O <=> Cytidine + Orthophosphate (R00511, EC 3.1.3.5). Catalysed by 5'-nucleotidase: WQ53_00040; 5'/3'-nucleotidase: WQ53_12330.
* Uracil <=> Cytosine. Cytosine + H2O <=> Uracil + Ammonia (R00974, EC 3.5.4.1). Catalysed by cytosine/creatinine deaminase: WQ53_06555.
* CDP <=> CMP. ATP + CMP <=> ADP + CDP (R00512, EC 2.7.4.25). Catalysed by CMP/dCMP kinase: WQ53_00345.
* dCTP <=> dUTP. dCTP + H2O <=> dUTP + Ammonia (R02325, EC 3.5.4.13). Catalysed by dCTP deaminase: dcd (WQ53_01790).
* dUDP <=> dUMP. ATP + dUMP <=> ADP + dUDP (R02098, EC 2.7.4.9). Catalysed by dTMP kinase: WQ53_01960.
* L-Serine <=> Dehydroalanine. L-Serine <=> Dehydroalanine + H2O (R00590, EC 4.3.1.17). Catalysed by L-serine dehydratase: WQ53_12155.
* L-Serine <=> L-Cysteine. L-Serine + Hydrogen sulfide <=> L-Cysteine + H2O (R00891, EC 4.2.1.22). Catalysed by cystathionine beta-synthase: WQ53_11130.
* L-Serine <=> 5,10-Methylenetetrahydromethanopterin. L-Serine + 5,6,7,8-Tetrahydromethanopterin <=> 5,10-Methylenetetrahydromethanopterin + Glycine + H2O (R09099, EC 2.1.2.1). Catalysed by glycine hydroxymethyltransferase: glyA.
* Chitin <=> N-Acetyl-D-glucosamine. Chitin + H2O <=> N-Acetyl-D-glucosamine + Chitin (R01206, EC 3.2.1.14). Catalysed by chitinase: WQ53_07725.
* N-Acetyl-D-glucosamine <=> N-Acetyl-alpha-D-glucosamine 1-phosphate. N-Acetyl-D-glucosamine + ATP <=> N-Acetyl-alpha-D-glucosamine 1-phosphate + ADP (R08968, EC 2.7.1.162, 2.7.1.-). Catalysed by N-acetylmuramate 1-kinase: WQ53_13550.
* Chitin <=> Chitobiose. Chitin + H2O <=> Chitobiose + Chitin (R02334, EC 3.2.1.14). Catalysed by chitinase: WQ53_07725.
* Chitobiose <=> N-Acetyl-D-glucosamine. Chitobiose + H2O <=> 2 N-Acetyl-D-glucosamine (R00022, EC 3.2.1.52). Catalysed by beta-N-acetylhexosaminidase: WQ53_00585; hexosaminidase: WQ53_05645, WQ53_06810, WQ53_10285.
* Uroporphyrinogen I <=> Coproporphyrinogen I. Uroporphyrinogen I <=> Coproporphyrinogen I + 4 CO2 (R04972, EC 4.1.1.37). Catalysed by uroporphyrinogen decarboxylase: hemE.
* Heme <=> Heme O. Heme + H2O + trans,trans-Farnesyl diphosphate <=> Heme O + Diphosphate (R07411, EC 2.5.1.141). Catalysed by heme o synthase: WQ53_06920.
* Heme O <=> Heme A. Heme O + H2O + 2 Acceptor <=> Heme A + 2 Reduced acceptor (R07412, EC 1.17.99.9). Catalysed by heme a synthase: WQ53_06925.
* Hydroxyproline <=> L-1-Pyrroline-3-hydroxy-5-carboxylate. Hydroxyproline + NAD+ <=> L-1-Pyrroline-3-hydroxy-5-carboxylate + NADH + H+ (R03291, EC 1.5.1.2). Catalysed by pyrroline-5-carboxylate reductase: WQ53_02335.
* Hydroxyproline <=> L-1-Pyrroline-3-hydroxy-5-carboxylate. Hydroxyproline + NADP+ <=> L-1-Pyrroline-3-hydroxy-5-carboxylate + NADPH + H+ (R03293, EC 1.5.1.2). Catalysed by pyrroline-5-carboxylate reductase: WQ53_02335.
* alpha-D-Ribose 1-phosphate <=> D-Ribose 5-phosphate (R01057, EC 5.4.2.2). Catalysed by phosphomannomutase / phosphoglucomutase: WQ53_07065, WQ53_11225.
* UMP <=> UTP. UTP + H2O <=> UMP + Diphosphate (R00662, EC 3.6.1.9, 3.6.1.-). Catalysed by nucleoside triphosphate diphosphatase: WQ53_12000; nucleoside triphosphate pyrophosphatase: WQ53_03280.
* UMP <=> Uridine. UMP + H2O <=> Uridine + Orthophosphate (R00963, EC 3.1.3.5). Catalysed by 5'-nucleotidase: WQ53_00040; 5'/3'-nucleotidase: WQ53_12330.
* UMP <=> Uracil. UMP + Diphosphate <=> Uracil + 5-Phospho-alpha-D-ribose 1-diphosphate (R00966, EC 2.4.2.9). Catalysed by uracil phosphoribosyltransferase: WQ53_13895.
* UMP <=> Uracil. UMP + H2O <=> Uracil + D-Ribose 5-phosphate (R12955, EC 3.2.2.10). Catalysed by pyrimidine/purine-5'-nucleotide nucleosidase: WQ53_12625.
* Riboflavin <=> FMN. FMN + H2O <=> Riboflavin + Orthophosphate (R00548, EC 3.1.3.102, 3.1.3.2). Catalysed by acid phosphatase (class A): WQ53_07730; FMN hydrolase / 5-amino-6-(5-phospho-D-ribitylamino)uracil phosphatase: WQ53_10210.
* Thiamin diphosphate <=> Thiamin monophosphate. Thiamin diphosphate + H2O <=> Thiamin monophosphate + Orthophosphate (R00615, EC 3.6.1.-). Catalysed by ribosome biogenesis GTPase / thiamine phosphate phosphatase: WQ53_09740.
* Thiamin diphosphate <=> Thiamin triphosphate. Thiamin diphosphate + ADP <=> Thiamin triphosphate + AMP (R11319, EC 2.7.4.3). Catalysed by adenylate kinase: WQ53_05025.
* Inositol 1-phosphate <=> myo-Inositol. Inositol 1-phosphate + H2O <=> myo-Inositol + Orthophosphate (R01185, EC 3.1.3.25). Catalysed by myo-inositol-1(or 4)-monophosphatase: WQ53_13975.
* Menaquinone <=> Menaquinol. Menaquinone + H+ + NADH <=> Menaquinol + NAD+ (R02964, EC 1.6.5.2). Catalysed by NAD(P)H dehydrogenase (quinone): WQ53_02550, WQ53_03925.
* 2-Polyprenyl-6-methoxyphenol <=> 2-Polyprenyl-6-methoxy-1,4-benzoquinone. 2-Polyprenyl-6-methoxyphenol + Oxygen <=> 2-Polyprenyl-6-methoxy-1,4-benzoquinone + H2O (R08773, EC 1.14.13.-). Catalysed by 2-octaprenyl-6-methoxyphenol hydroxylase: WQ53_11865.
* 2-Polyprenyl-6-methoxy-1,4-benzoquinone <=> 2-Polyprenyl-3-methyl-6-methoxy-1,4-benzoquinone. 2-Polyprenyl-6-methoxy-1,4-benzoquinone + S-Adenosyl-L-methionine <=> 2-Polyprenyl-3-methyl-6-methoxy-1,4-benzoquinone + S-Adenosyl-L-homocysteine (R08774). Catalysed by demethylmenaquinone methyltransferase / 2-methoxy-6-polyprenyl-1,4-benzoquinol methylase: WQ53_06550.
* 2-Polyprenyl-3-methyl-6-methoxy-1,4-benzoquinone <=> 2-Polyprenyl-3-methyl-5-hydroxy-6-methoxy-1,4-benzoquinone. 2-Polyprenyl-3-methyl-6-methoxy-1,4-benzoquinone + Reduced acceptor + Oxygen <=> 2-Polyprenyl-3-methyl-5-hydroxy-6-methoxy-1,4-benzoquinone + Acceptor + H2O (R08775, EC 1.14.13.-). Catalysed by 3-demethoxyubiquinol 3-hydroxylase: WQ53_11870; 3-demethoxyubiquinol 3-hydroxylase: WQ53_06095.
* Links Ubiquinol and Ubiquinone. 2 Ubiquinol + Oxygen + 8 H+ <=> 2 Ubiquinone + 2 H2O + 8 H+ (R11335, EC 7.1.1.3). Catalysed by cytochrome o ubiquinol oxidase subunit II: WQ53_00810; cytochrome o ubiquinol oxidase subunit I: WQ53_00815.
* meso-2,6-Diaminoheptanedioate <=> UDP-N-acetylmuramoyl-L-alanyl-gamma-D-glutamyl-meso-2,6-diaminopimelate. ATP + UDP-N-acetylmuramoyl-L-alanyl-D-glutamate + meso-2,6-Diaminoheptanedioate <=> ADP + Orthophosphate + UDP-N-acetylmuramoyl-L-alanyl-gamma-D-glutamyl-meso-2,6-diaminopimelate (R02788, EC 6.3.2.13). Catalysed by UDP-N-acetylmuramoyl-L-alanyl-D-glutamate--2,6-diaminopimelate ligase: WQ53_11495.
* UDP-N-acetylmuramoyl-L-alanyl-gamma-D-glutamyl-meso-2,6-diaminopimelate <=> UDP-N-acetylmuramoyl-L-alanyl-D-glutamyl-6-carboxy-L-lysyl-D-alanyl-D-alanine. ATP + UDP-N-acetylmuramoyl-L-alanyl-gamma-D-glutamyl-meso-2,6-diaminopimelate + D-Alanyl-D-alanine <=> ADP + Orthophosphate + UDP-N-acetylmuramoyl-L-alanyl-D-glutamyl-6-carboxy-L-lysyl-D-alanyl-D-alanine (R04617, EC 6.3.2.10). Catalysed by UDP-N-acetylmuramoyl-tripeptide--D-alanyl-D-alanine ligase: WQ53_11500.
* UDP-N-acetylmuramoyl-L-alanyl-D-glutamyl-6-carboxy-L-lysyl-D-alanyl-D-alanine <=> Undecaprenyl-diphospho-N-acetylmuramoyl-L-alanyl-D-glutamyl-meso-2,6-diaminopimeloyl-D-alanyl-D-alanine. UDP-N-acetylmuramoyl-L-alanyl-D-glutamyl-6-carboxy-L-lysyl-D-alanyl-D-alanine + di-trans,poly-cis-Undecaprenyl phosphate <=> UMP + Undecaprenyl-diphospho-N-acetylmuramoyl-L-alanyl-D-glutamyl-meso-2,6-diaminopimeloyl-D-alanyl-D-alanine (R05630, EC 2.7.8.13). Catalysed by phospho-N-acetylmuramoyl-pentapeptide-transferase: WQ53_11505.
* Undecaprenyl-diphospho-N-acetylmuramoyl-L-alanyl-D-glutamyl-meso-2,6-diaminopimeloyl-D-alanyl-D-alanine <=> Undecaprenyl-diphospho-N-acetylmuramoyl-(N-acetylglucosamine)-L-alanyl-D-glutamyl-meso-2,6-diaminopimeloyl-D-alanyl-D-alanine. Undecaprenyl-diphospho-N-acetylmuramoyl-L-alanyl-D-glutamyl-meso-2,6-diaminopimeloyl-D-alanyl-D-alanine + UDP-N-acetyl-alpha-D-glucosamine <=> Undecaprenyl-diphospho-N-acetylmuramoyl-(N-acetylglucosamine)-L-alanyl-D-glutamyl-meso-2,6-diaminopimeloyl-D-alanyl-D-alanine + UDP (R05032, EC 2.4.1.227). Catalysed by UDP-N-acetylglucosamine--N-acetylmuramyl-(pentapeptide) pyrophosphoryl-undecaprenol N-acetylglucosamine transferase: WQ53_11515.
* UDP-glucose <=> D-Glucose 1-phosphate. UDP-glucose + H2O <=> UMP + D-Glucose 1-phosphate (R00287, EC 3.6.1.9). Catalysed by nucleoside triphosphate diphosphatase: WQ53_12000.
* Sucrose <=> D-Glucose + D-Fructose. Sucrose + H2O <=> D-Fructose + D-Glucose (R00801, EC 3.2.1.20). Catalysed by alpha-glucosidase: WQ53_04785, WQ53_13695, WQ53_13710.
* UDP-glucose <=> alpha,alpha'-Trehalose 6-phosphate. UDP-glucose + alpha-D-Glucose 6-phosphate <=> UDP + alpha,alpha'-Trehalose 6-phosphate (R02737, EC 2.4.1.15). Catalysed by trehalose 6-phosphate synthase: WQ53_04295.
* alpha,alpha'-Trehalose 6-phosphate <=> alpha,alpha-Trehalose. alpha,alpha'-Trehalose 6-phosphate + H2O <=> alpha,alpha-Trehalose + Orthophosphate (R02778, EC 3.1.3.12). Catalysed by trehalose 6-phosphate phosphatase: WQ53_04285.
* Cellobiose <=> D-Glucose. Cellobiose + H2O <=> 2 D-Glucose (R00306, EC 3.2.1.21). Catalysed by beta-glucosidase: WQ53_05620, WQ53_05950, WQ53_07590, WQ53_10525; beta-glucosidase: WQ53_05625.
* Cellulose <=> Cellodextrin. Cellulose + H2O <=> Cellulose + Cellodextrin (R11307, EC 3.2.1.4). Catalysed by endoglucanase: WQ53_07680, WQ53_10030, WQ53_13890.
* Cellodextrin <=> Cellobiose. Cellodextrin + (n-2) H2O <=> (n-2) D-Glucose + Cellobiose (R02887, EC 3.2.1.21). Catalysed by beta-glucosidase: WQ53_05620, WQ53_05950, WQ53_07590, WQ53_10525; beta-glucosidase: WQ53_05625.
* Cellodextrin <=> Cellobiose (R11308, EC 3.2.1.4). Catalysed by endoglucanase: WQ53_07680, WQ53_10030, WQ53_13890.
* beta-D-Glucoside <=> D-Glucose. beta-D-Glucoside + H2O <=> D-Glucose + ROH (R03527, EC 3.2.1.21). Catalysed by beta-glucosidase: WQ53_05620, WQ53_05950, WQ53_07590, WQ53_10525; beta-glucosidase: WQ53_05625.
* 2,5-Dioxopentanoate <=> 2-Oxoglutarate. 2,5-Dioxopentanoate + NAD+ + H2O <=> 2-Oxoglutarate + NADH + H+ (R11768, EC 1.2.1.-). Catalysed by alpha-ketoglutaric semialdehyde dehydrogenase: WQ53_12685.
* L-Arabinono-1,4-lactone <=> L-Arabinonate. L-Arabinono-1,4-lactone + H2O <=> L-Arabinonate (R02526, EC 3.1.1.15). Catalysed by L-arabinonolactonase: WQ53_13310.
* O-Succinyl-L-homoserine <=> 2-Oxobutanoate. O-Succinyl-L-homoserine + H2O <=> 2-Oxobutanoate + Succinate + Ammonia (R00999, EC 2.5.1.48). Catalysed by cystathionine gamma-synthase: WQ53_12140.
* O-Succinyl-L-homoserine <=> L-Homocysteine. O-Succinyl-L-homoserine + Hydrogen sulfide <=> L-Homocysteine + Succinate (R01288, EC 2.5.1.48). Catalysed by cystathionine gamma-synthase: WQ53_12140.
* (Indol-3-yl)acetamide <=> Indole-3-acetate. (Indol-3-yl)acetamide + H2O <=> Indole-3-acetate + Ammonia (R03096, EC 3.5.1.4). Catalysed by amidase: WQ53_03615.
* L-Formylkynurenine <=> Formylanthranilate. L-Formylkynurenine + H2O <=> Formylanthranilate + L-Alanine (R03936, EC 3.7.1.3). Catalysed by kynureninase: WQ53_15015.
* Anthranilate <=> L-Kynurenine. L-Kynurenine + H2O <=> Anthranilate + L-Alanine (R00987, EC 3.7.1.3). Catalysed by kynureninase: WQ53_15015.
* 3-Hydroxyanthranilate <=> Cinnavalininate. 2 3-Hydroxyanthranilate + 4 Oxygen <=> Cinnavalininate + 2 Superoxide + 2 Hydrogen peroxide + 2 H+ (R02670, EC 1.11.1.21, 1.11.1.6). Catalysed by catalase: WQ53_02800; catalase-peroxidase: WQ53_13190.
* Nicotinate D-ribonucleotide <=> Deamino-NAD+. Deamino-NAD+ + H2O <=> AMP + Nicotinate D-ribonucleotide (R03004, EC 3.6.1.22, 3.6.1.9). Catalysed by NAD+ diphosphatase: WQ53_05400; nucleoside triphosphate diphosphatase: WQ53_12000.
* Nicotinate D-ribonucleotide <=> Nicotinate D-ribonucleoside. Nicotinate D-ribonucleotide + H2O <=> Nicotinate D-ribonucleoside + Orthophosphate (R03346, EC 3.1.3.5). Catalysed by 5'-nucleotidase: WQ53_00040; 5'/3'-nucleotidase: WQ53_12330.
* NAD+ <=> NADP+. ATP + NAD+ <=> ADP + NADP+ (R00104, EC 2.7.1.23). Catalysed by NAD+ kinase: ppnK (WQ53_00050).
* NAD+ <=> Nicotinamide. NAD+ + Histone N6-acetyl-L-lysine + H2O <=> Nicotinamide + Histone-L-lysine + O-Acetyl-ADP-ribose + H+ (R10633, EC 2.3.1.286). Catalysed by NAD-dependent protein deacetylase/lipoamidase: WQ53_07675.
* NAD+ <=> Nicotinamide. NAD+ + Protein N6-acetyl-L-lysine + H2O <=> Nicotinamide + Protein lysine + O-Acetyl-ADP-ribose + H+ (R10634, EC 2.3.1.286). Catalysed by NAD-dependent protein deacetylase/lipoamidase: WQ53_07675.
* NAD+ <=> NADP+. NADPH + NAD+ + H+ <=> NADP+ + NADH + H+ (R13176, EC 7.1.1.1). Catalysed by proton-translocating NAD(P)+ transhydrogenase subunit alpha: WQ53_03955, WQ53_03975; proton-translocating NAD(P)+ transhydrogenase subunit beta: WQ53_03950.
* dGDP <=> dGTP. dGTP + Pyruvate <=> dGDP + Phosphoenolpyruvate (R01858, EC 2.7.1.40). Catalysed by pyruvate kinase: WQ53_11925.
* dGDP <=> dGMP. ATP + dGMP <=> ADP + dGDP (R02090, EC 2.7.4.8). Catalysed by guanylate kinase: WQ53_04435.
* dCDP <=> dCMP. ATP + dCMP <=> ADP + dCDP (R01665, EC 2.7.4.25). Catalysed by CMP/dCMP kinase: WQ53_00345.
* 4-Methyl-2-oxopentanoate <=> L-Leucine. L-Leucine + H2O + NAD+ <=> 4-Methyl-2-oxopentanoate + Ammonia + NADH + H+ (R01088, EC 1.4.1.9). Catalysed by leucine dehydrogenase: WQ53_15285.
* Links Enzyme N6-(lipoyl)lysine + 4-Methyl-2-oxopentanoate and [Dihydrolipoyllysine-residue (2-methylpropanoyl)transferase] S-(3-methylbutanoyl)dihydrolipoyllysine. 4-Methyl-2-oxopentanoate + Enzyme N6-(lipoyl)lysine <=> [Dihydrolipoyllysine-residue (2-methylpropanoyl)transferase] S-(3-methylbutanoyl)dihydrolipoyllysine + CO2 (R01702, EC 1.2.4.4). Catalysed by 2-oxoisovalerate dehydrogenase E1 component subunit alpha: WQ53_10815; 2-oxoisovalerate dehydrogenase E1 component subunit beta: WQ53_10810; 2-oxoisovalerate dehydrogenase E1 component: WQ53_14705.
* (Alginate)n <=> Oligouronide with 4-deoxy-alpha-L-erythro-hex-4-enopyranuronosyl group (R03706, EC 4.2.2.3). Catalysed by poly(beta-D-mannuronate) lyase: WQ53_03475.
* 1,4-beta-D-Mannan <=> D-Mannose. 1,4-beta-D-Mannan + (n-1) H2O <=> n D-Mannose (R01332, EC 3.2.1.78). Catalysed by mannan endo-1,4-beta-mannosidase: WQ53_05085.
* L-Alanine <=> Pyruvate. L-Alanine + NAD+ + H2O <=> Pyruvate + Ammonia + NADH + H+ (R00396, EC 1.4.1.1). Catalysed by alanine dehydrogenase: WQ53_02605.
* L-Alanine <=> D-Alanine (R00401, EC 5.1.1.1). Catalysed by alanine racemase: alr (WQ53_06440).
* L-Citrulline <=> L-Arginine. L-Arginine + H2O <=> L-Citrulline + Ammonia (R00552, EC 3.5.3.6). Catalysed by arginine deiminase: WQ53_16120.
* 4-Guanidinobutanamide <=> 4-Guanidinobutanoate. 4-Guanidinobutanamide + H2O <=> 4-Guanidinobutanoate + Ammonia (R03180, EC 3.5.1.4). Catalysed by amidase: WQ53_03615.
* 4-Guanidinobutanal <=> 4-Guanidinobutanoate. 4-Guanidinobutanal + NAD+ + H2O <=> 4-Guanidinobutanoate + NADH + H+ (R03177, EC 1.2.1.54). Catalysed by 4-guanidinobutyraldehyde dehydrogenase / NAD-dependent aldehyde dehydrogenase: WQ53_02590.
* Indole <=> L-Tryptophan. L-Serine + Indole <=> L-Tryptophan + H2O (R00674, EC 4.2.1.20). Catalysed by tryptophan synthase alpha chain: WQ53_01665; tryptophan synthase beta chain: WQ53_01670.
* Pyridoxal phosphate <=> Pyridoxamine phosphate. Pyridoxamine phosphate + H2O + Oxygen <=> Pyridoxal phosphate + Ammonia + Hydrogen peroxide (R00277, EC 1.4.3.5). Catalysed by pyridoxamine 5'-phosphate oxidase: WQ53_12245.
* Pyridoxamine phosphate <=> Pyridoxamine. ATP + Pyridoxamine <=> ADP + Pyridoxamine phosphate (R02493, EC 2.7.1.35). Catalysed by pyridoxine kinase: WQ53_15180.
* D-Gluconic acid <=> D-Glucono-1,5-lactone. D-Glucono-1,5-lactone + H2O <=> D-Gluconic acid (R01519, EC 3.1.1.17). Catalysed by gluconolactonase: WQ53_08845.
* D-Gluconic acid <=> 6-Phospho-D-gluconate. ATP + D-Gluconic acid <=> ADP + 6-Phospho-D-gluconate (R01737, EC 2.7.1.12). Catalysed by gluconokinase: WQ53_09060.
* 2-Dehydro-3-deoxy-D-gluconate <=> (4S)-4,6-Dihydroxy-2,5-dioxohexanoate. 2-Dehydro-3-deoxy-D-gluconate + NAD+ <=> (4S)-4,6-Dihydroxy-2,5-dioxohexanoate + NADH + H+ (R01542, EC 1.1.1.127). Catalysed by 2-dehydro-3-deoxy-D-gluconate 5-dehydrogenase: WQ53_07965.
* O-Phospho-L-serine <=> L-Cysteine. O-Phospho-L-serine + Hydrogen sulfide <=> L-Cysteine + Orthophosphate (R07274, EC 2.5.1.47). Catalysed by cysteine synthase: WQ53_04875, WQ53_11030, WQ53_14400.
* Thymidine <=> dTMP. ATP + Thymidine <=> ADP + dTMP (R01567, EC 2.7.1.21). Catalysed by thymidine kinase: WQ53_08925.
* dTTP <=> dTMP. dTTP + H2O <=> dTMP + Diphosphate (R11323, EC 3.6.1.9, 3.6.1.-). Catalysed by nucleoside triphosphate diphosphatase: WQ53_12000; nucleoside triphosphate pyrophosphatase: WQ53_03280.
* dTMP <=> Thymine. dTMP + H2O <=> Thymine + 2-Deoxy-D-ribose 1-phosphate (R12956, EC 3.2.2.10). Catalysed by pyrimidine/purine-5'-nucleotide nucleosidase: WQ53_12625.
* Thymidine <=> dTMP. dTMP + H2O <=> Thymidine + Orthophosphate (R01569, EC 3.1.3.5). Catalysed by 5'-nucleotidase: WQ53_00040; 5'/3'-nucleotidase: WQ53_12330.
* 7,8-Diaminononanoate <=> 8-Amino-7-(carboxyamino)nonanoate. 7,8-Diaminononanoate + CO2 <=> 8-Amino-7-(carboxyamino)nonanoate (R12933, EC 6.3.3.3). Catalysed by dethiobiotin synthetase: WQ53_11080.
* 3-Hydroxypimeloyl-CoA <=> 3-Oxopimeloyl-CoA. 3-Hydroxypimeloyl-CoA + NAD+ <=> 3-Oxopimeloyl-CoA + NADH + H+ (R05305, EC 1.1.1.35). Catalysed by 3-hydroxyacyl-CoA dehydrogenase / enoyl-CoA hydratase / 3-hydroxybutyryl-CoA epimerase: WQ53_01940; 3-hydroxyacyl-CoA dehydrogenase: WQ53_00300.
* 3-Oxopimeloyl-CoA <=> Glutaryl-CoA. 3-Oxopimeloyl-CoA + CoA <=> Glutaryl-CoA + Acetyl-CoA (R05586, EC 2.3.1.16). Catalysed by acetyl-CoA acyltransferase: WQ53_00305.
* Biotin <=> Biotinyl-5'-AMP. ATP + Biotin <=> Diphosphate + Biotinyl-5'-AMP (R01074, EC 6.3.4.15). Catalysed by BirA family transcriptional regulator, biotin operon repressor / biotin---[acetyl-CoA-carboxylase] ligase: WQ53_10745.
* Biotinyl-5'-AMP <=> Holo-[carboxylase]. Biotinyl-5'-AMP + Apo-[carboxylase] <=> AMP + Holo-[carboxylase] (R05145, EC 6.3.4.15). Catalysed by BirA family transcriptional regulator, biotin operon repressor / biotin---[acetyl-CoA-carboxylase] ligase: WQ53_10745.
* Urea <=> Urea-1-carboxylate. ATP + Urea + HCO3- <=> ADP + Orthophosphate + Urea-1-carboxylate (R00774, EC 6.3.4.6). Catalysed by urea/guanidine carboxylase: WQ53_06110.
* Urea-1-carboxylate <=> CO2. Urea-1-carboxylate + H2O <=> 2 CO2 + 2 Ammonia (R00005, EC 3.5.1.54). Catalysed by allophanate hydrolase: WQ53_06105.
* HCO3- <=> CO2. HCO3- + H+ <=> CO2 + H2O (R10092, EC 4.2.1.1). Catalysed by carbonic anhydrase: WQ53_15025.
* Maltose <=> D-Glucose. Maltose + H2O <=> 2 D-Glucose (R00028, EC 3.2.1.20). Catalysed by alpha-glucosidase: WQ53_04785, WQ53_13695, WQ53_13710.
* S-Adenosyl-L-homocysteine <=> S-Inosyl-L-homocysteine. S-Adenosyl-L-homocysteine + H2O <=> S-Inosyl-L-homocysteine + Ammonia (R00193, EC 3.5.4.28). Catalysed by 5-methylthioadenosine/S-adenosylhomocysteine deaminase: WQ53_01345.
* 7,8-Dihydrobiopterin <=> Biopterin. 7,8-Dihydrobiopterin + NADP+ <=> Biopterin + NADPH + H+ (R12644, EC 1.5.1.33). Catalysed by pteridine reductase: WQ53_06825.
* Tetrahydrobiopterin <=> Biopterin. Tetrahydrobiopterin + 2 NADP+ <=> Biopterin + 2 NADPH + 2 H+ (R01812, EC 1.5.1.33). Catalysed by pteridine reductase: WQ53_06825.
* Tetrahydrobiopterin <=> 4a-Hydroxytetrahydrobiopterin. L-Phenylalanine + Tetrahydrobiopterin + Oxygen <=> L-Tyrosine + 4a-Hydroxytetrahydrobiopterin (R07211, EC 1.14.16.1). Catalysed by phenylalanine-4-hydroxylase: WQ53_07765.
* 4a-Hydroxytetrahydrobiopterin <=> Dihydrobiopterin. 4a-Hydroxytetrahydrobiopterin <=> Dihydrobiopterin + H2O (R04734, EC 4.2.1.96). Catalysed by 4a-hydroxytetrahydrobiopterin dehydratase: WQ53_14905.
* Tetrahydrobiopterin <=> 7,8-Dihydrobiopterin. Tetrahydrobiopterin + NADP+ <=> 7,8-Dihydrobiopterin + NADPH + H+ (R11765, EC 1.5.1.3, 1.5.1.33). Catalysed by dihydrofolate reductase: WQ53_04375; pteridine reductase: WQ53_06825.
* Naringenin <=> Naringenin 7-O-beta-D-glucoside. Naringenin 7-O-beta-D-glucoside + H2O <=> Naringenin + beta-D-Glucose (R13081, EC 3.2.1.21). Catalysed by beta-glucosidase: WQ53_05620, WQ53_05950, WQ53_07590, WQ53_10525; beta-glucosidase: WQ53_05625.
* (S)-4-Hydroxymandelonitrile <=> Dhurrin. Dhurrin + H2O <=> (S)-4-Hydroxymandelonitrile + beta-D-Glucose (R10035, EC 3.2.1.21). Catalysed by beta-glucosidase: WQ53_05620, WQ53_05950, WQ53_07590, WQ53_10525; beta-glucosidase: WQ53_05625.
* N-Acylsphingosine <=> Glucosylceramide. Glucosylceramide + H2O <=> D-Glucose + N-Acylsphingosine (R01498, EC 3.2.1.45). Catalysed by glucosylceramidase: WQ53_02810.
* Galactosylceramide <=> Sulfatide. Sulfatide + H2O <=> Galactosylceramide + Sulfate (R04856, EC 3.1.6.1). Catalysed by arylsulfatase: WQ53_03030, WQ53_07865.
* S-(Hydroxymethyl)glutathione <=> S-Formylglutathione. S-(Hydroxymethyl)glutathione + NAD+ <=> S-Formylglutathione + NADH + H+ (R06983, EC 1.1.1.284). Catalysed by S-(hydroxymethyl)glutathione dehydrogenase / alcohol dehydrogenase: WQ53_09655.
* S-Formylglutathione <=> Formate. S-Formylglutathione + H2O <=> Formate + Glutathione (R00527, EC 3.1.2.12). Catalysed by S-formylglutathione hydrolase: WQ53_09665.
* Molybdoenzyme molybdenum cofactor <=> Guanylyl molybdenum cofactor. Molybdoenzyme molybdenum cofactor + GTP <=> Guanylyl molybdenum cofactor + Diphosphate (R11581, EC 2.7.7.77). Catalysed by molybdenum cofactor guanylyltransferase: WQ53_00255.
* Propanoate <=> Propanoyl-CoA. ATP + Propanoate + CoA <=> AMP + Diphosphate + Propanoyl-CoA (R00925, EC 6.2.1.1, 6.2.1.17). Catalysed by acetyl-CoA synthetase: WQ53_06650; propionyl-CoA synthetase: prpE (WQ53_03590).
* D-Tagatose 6-phosphate <=> D-Tagatose 1,6-bisphosphate. D-Tagatose 6-phosphate + ATP <=> D-Tagatose 1,6-bisphosphate + ADP (R03236, EC 2.7.1.11). Catalysed by ATP-dependent phosphofructokinase / diphosphate-dependent phosphofructokinase: WQ53_05030.
* myo-Inositol 4-phosphate <=> myo-Inositol. myo-Inositol 4-phosphate + H2O <=> myo-Inositol + Orthophosphate (R01186, EC 3.1.3.25). Catalysed by myo-inositol-1(or 4)-monophosphatase: WQ53_13975.
* N-Carbamoylputrescine <=> Putrescine. N-Carbamoylputrescine + H2O <=> Putrescine + CO2 + Ammonia (R01152, EC 3.5.1.53). Catalysed by N-carbamoylputrescine amidase: WQ53_00365.

Name of this pathway: Metabolic pathways - Pseudoxanthomonas suwonensis J1
KEGG pathway psuw01100
